One carbon pool by folate in Lactobacillus crispatus
Subsystem of Lactobacillus crispatus strain UMNLC2 (Tjmoutinho/Lactobacillus), a genome-scale metabolic model of Lactobacillus crispatus. It holds 8 reactions and 5 genes.
The model file names no subsystems; reactions are grouped by the subsystem or pathway that their identifiers have in BiGG, VMH, KEGG or MetaCyc, so a group may be only a fragment of its pathway.

- NADP + 5-10-Methylenetetrahydrofolate ⇌ NADPH + 5-10-Methenyltetrahydrofolate in the cytosol. 5,10-methylenetetrahydrofolate:NADP+ oxidoreductase (EC 1.5.1.5), encoded by 47770__SBML_DOTBSBML_DOT__peg_._135 and 47770__SBML_DOTBSBML_DOT__peg_._135.
- H2O + 5-10-Methenyltetrahydrofolate ⇌ H+ + 10-Formyltetrahydrofolate in the cytosol. 5,10-Methenyltetrahydrofolate 5-hydrolase(decyclizing) (EC 3.5.4.9), encoded by 47770__SBML_DOTBSBML_DOT__peg_._1737 or (47770__SBML_DOTBSBML_DOT__peg_._135 and 47770__SBML_DOTBSBML_DOT__peg_._135).
- ATP + Formate + Tetrahydrofolate ⇌ ADP + Phosphate + 10-Formyltetrahydrofolate in the cytosol. Formate:tetrahydrofolate ligase (ADP-forming) (EC 6.3.4.3), encoded by 47770__SBML_DOTBSBML_DOT__peg_._1737.
- L-Glutamate + 5-Formyltetrahydrofolate ⇌ H+ + Tetrahydrofolate + N-Formyl-L-glutamate in the cytosol. 5-Formyltetrahydrofolate:L-glutamate N-formiminotransferase (EC 2.1.2.5), encoded by 47770__SBML_DOTBSBML_DOT__peg_._145.
- NADP + Tetrahydrofolate ⇌ NADPH + H+ + Dihydrofolate in the cytosol. 5,6,7,8-Tetrahydrofolate:NADP+ oxidoreductase (EC 1.5.1.3), encoded by 47770__SBML_DOTBSBML_DOT__peg_._286.
- NADP + Dihydrofolate ⇌ NADPH + H+ + Folate in the cytosol. Dihydrofolate:NADP+ oxidoreductase (EC 1.5.1.3), encoded by 47770__SBML_DOTBSBML_DOT__peg_._286.
- ATP + 5-Formyltetrahydrofolate → ADP + Phosphate + 5-10-Methenyltetrahydrofolate in the cytosol. 5-Formyltetrahydrofolate cyclo-ligase (ADP-forming) (EC 6.3.3.2), encoded by 47770__SBML_DOTBSBML_DOT__peg_._2050.
- NADPH + H+ + 5-10-Methylenetetrahydrofolate → NADP + 5-Methyltetrahydrofolate in the cytosol. 5-methyltetrahydrofolate:NADP+ oxidoreductase (EC 1.5.1.20), no gene assigned.

Genes: 47770__SBML_DOTBSBML_DOT__peg_._135, 47770__SBML_DOTBSBML_DOT__peg_._145, 47770__SBML_DOTBSBML_DOT__peg_._1737, 47770__SBML_DOTBSBML_DOT__peg_._2050, 47770__SBML_DOTBSBML_DOT__peg_._286